Glutathione metabolism - Burkholderia cenocepacia J2315
KEGG pathway bcj00480
Organism: Burkholderia cenocepacia J2315 (Prokaryotes > Bacteria > Betaproteobacteria > Burkholderia)
Projected from a reference pathway through KEGG orthologs, so not all of it need apply to this organism.
Class: Metabolism > Metabolism of other amino acids

Reactions:
- 5-Oxoproline => L-Glutamate. ATP + 5-Oxoproline + 2 H2O <=> ADP + Orthophosphate + L-Glutamate (R00251, EC 3.5.2.9). Catalysed by 5-oxoprolinase (ATP-hydrolysing): BCAM0578; 5-oxoprolinase (ATP-hydrolysing) subunit A: BCAL0550, BCAL0662, pBCA051; 5-oxoprolinase (ATP-hydrolysing) subunit B: BCAL0552; 5-oxoprolinase (ATP-hydrolysing) subunit C: BCAL0551.
- Glutathione => Cys-Gly + L-Glutamate. Glutathione + H2O <=> Cys-Gly + L-Glutamate (R00494, EC 3.4.19.13). Catalysed by gamma-glutamyltranspeptidase / glutathione hydrolase: BCAL0714, BCAL0930, ggt2 (BCAM1309), ggt1 (BCAM1955), BCAS0751.
- Glutathione + L-Amino acid => (5-L-Glutamyl)-L-amino acid + Cys-Gly. Glutathione + L-Amino acid <=> Cys-Gly + (5-L-Glutamyl)-L-amino acid (R01262, EC 2.3.2.2). Catalysed by gamma-glutamyltranspeptidase / glutathione hydrolase: BCAL0714, BCAL0930, ggt2, ggt1, BCAS0751.
- R-S-Glutathione => R-S-Cysteinylglycine + L-Glutamate. R-S-Glutathione + H2O <=> R-S-Cysteinylglycine + L-Glutamate (R03916, EC 2.3.2.2). Catalysed by gamma-glutamyltranspeptidase / glutathione hydrolase: BCAL0714, BCAL0930, ggt2, ggt1, BCAS0751.
- Glutathione <=> Cys-Gly + 5-Oxoproline (R11861, EC 4.3.2.7). Catalysed by glutathione-specific gamma-glutamylcyclotransferase: BCAL0908.

Modules complete in this genome:
- Glutathione biosynthesis, glutamate => glutathione (M00118)
